AGORA2 Bacillus cereus VD156: Fructose and mannose metabolism
Organism: Bacillus cereus VD156
15 reactions and 32 genes.

1. ATP:erythritol 4-phosphotransferase (ETLPT)
   ATP + Erythritol <=> ADP + D-Erythritol 4-phosphate  (cytosol)
   Genes: WP_000760009.1 or IK7_RS32040

2. D-Fructose 1-Phosphate D-Glyceraldehyde-3-Phosphate-Lyase (FBA2), EC 4.1.2.13
   D-Fructose 1-phosphate <=> Dihydroxyacetone phosphate + D-Glyceraldehyde  (cytosol)
   Genes: IK7_RS01225

3. Triokinase (TRIOK), EC 2.7.1.28
   ATP + D-Glyceraldehyde => ADP + Glyceraldehyde 3-phosphate + proton  (cytosol)
   Genes: IK7_RS26340 or IK7_RS23720 or WP_000869591.1 or IK7_RS23125 or IK7_RS21680 or IK7_RS15090 or IK7_RS23835 or IK7_RS17195

4. Fructose-2, 6-Bisphosphate 2-Phosphatase (FBP26), EC 3.1.3.46
   beta-D-fructofuranose 2,6-bisphosphate(4-) + Water => D-Fructose 6-phosphate + hydrogenphosphate  (cytosol)
   Genes: IK7_RS07700 or IK7_RS13125

5. ADP:D-fructose-6-phosphate 1-phosphotransferase (ADP1P)
   ADP + D-Fructose 6-phosphate <=> AMP + D-Fructose 1,6-bisphosphate + proton  (cytosol)
   Genes: IK7_RS25700 or WP_001132862.1

6. ITP:D-fructose-6-phosphate 1-phosphotransferase (ITPF6PT)
   D-Fructose 6-phosphate + ITP(3-) <=> D-Fructose 1,6-bisphosphate + proton + IDP(3-)  (cytosol)
   Genes: IK7_RS00325 or IK7_RS00330 or WP_000148218.1

7. Mannose-6-Phosphate Isomerase (MAN6PI), EC 5.3.1.8
   D-Mannose 6-phosphate <=> D-Fructose 6-phosphate  (cytosol)
   Genes: IK7_RS12675 or IK7_RS13840

8. UTP:D-Fructose-6-Phosphate 1-Phosphotransferase (r0191)
   D-Fructose 6-phosphate + UTP => D-Fructose 1,6-bisphosphate + proton + UDP  (cytosol)
   Genes: IK7_RS00325 or WP_000148218.1 or IK7_RS00330

9. Fucokinase (FK), EC 2.7.1.52
   ATP + L-fucose => ADP + L-Fucose 1-phosphate + proton  (cytosol)
   Genes: WP_000640861.1 or IK7_RS09915

10. mannose-1-phosphate guanylyltransferase (MAN1PT), EC 2.7.7.13
   GTP + proton + D-Mannose 1-phosphate => GDP-alpha-D-mannose(2-) + Diphosphate  (cytosol)
   Genes: IK7_RS06850 or IK7_RS06850

11. Phosphomannomutase (PMANM), EC 5.4.2.8
   D-Mannose 1-phosphate <=> D-Mannose 6-phosphate  (cytosol)
   Genes: IK7_RS06850

12. salicylaldehyde:NAD+ oxidoreductase (SCALDOR)
   Water + Nicotinamide adenine dinucleotide + Salicylaldehyde <=> 2 proton + Nicotinamide adenine dinucleotide - reduced + Salicylic acid, o-Hydroxybenzoic acid  (cytosol)
   Genes: WP_000414846.1 or IK7_RS09505 or WP_000591692.1 or IK7_RS16590

13. xylose isomerase (XYLI2), EC 5.3.1.5
   D-glucose <=> D-Fructose  (cytosol)
   Genes: WP_000766049.1 or (IK7_RS03310 or WP_000103654.1)

14. Hexokinase (D-Fructose:ATP) (HEX7), EC 2.7.1.1, 2.7.1.4
   ATP + D-Fructose => ADP + D-Fructose 6-phosphate + proton  (cytosol)
   Genes: WP_001246642.1 or IK7_RS26280

15. UTP:D-Tagatose 6-phosphate 1-phosphotransferase (r0612)
   D-Tagatose 6-phosphate + UTP <=> proton + D-Tagatose 1,6-biphosphate + UDP  (cytosol)
   Genes: IK7_RS00330 or WP_000148218.1 or IK7_RS00325

Genes: IK7_RS25700, WP_001132862.1, WP_000760009.1, IK7_RS32040, IK7_RS01225, IK7_RS07700, IK7_RS13125, WP_000640861.1, IK7_RS09915, WP_001246642.1, IK7_RS26280, IK7_RS00325, IK7_RS00330, WP_000148218.1, IK7_RS06850, IK7_RS12675, IK7_RS13840, WP_000414846.1, IK7_RS09505, WP_000591692.1, IK7_RS16590, IK7_RS26340, IK7_RS23720, WP_000869591.1, IK7_RS23125, IK7_RS21680, IK7_RS15090, IK7_RS23835, IK7_RS17195, WP_000766049.1, IK7_RS03310, WP_000103654.1